A KEGG organism pathway
Organism: Aureimonas sp. OT7 (Prokaryotes > Bacteria > Alphaproteobacteria > Aureimonas)
Derived from the reference map by orthology, which does not show that the pathway is active here.

Reactions:
- L-Tyrosine <=> 3-(4-Hydroxyphenyl)pyruvate. L-Tyrosine + 2-Oxoglutarate <=> 3-(4-Hydroxyphenyl)pyruvate + L-Glutamate (R00734, EC 2.6.1.1, 2.6.1.9). Catalysed by aspartate aminotransferase: IGS74_06290; histidinol-phosphate aminotransferase: IGS74_04175, IGS74_15640.
- 3-Fumarylpyruvate => Pyruvate + Fumarate. 3-Fumarylpyruvate + H2O <=> Fumarate + Pyruvate (R01085, EC 3.7.1.20). Catalysed by fumarylpyruvate hydrolase: IGS74_12155, IGS74_12715.
- 2,4-Dihydroxyhept-2-enedioate => Succinate semialdehyde. Succinate semialdehyde + Pyruvate <=> 2,4-Dihydroxyhept-2-enedioate (R01647, EC 4.1.2.52). Catalysed by 4-hydroxy-2-oxoheptanedioate aldolase: IGS74_15285.
- Succinate semialdehyde => Succinate. Succinate semialdehyde + NAD+ + H2O <=> Succinate + NADH + H+ (R00713, EC 1.2.1.16). Catalysed by succinate-semialdehyde dehydrogenase / glutarate-semialdehyde dehydrogenase: IGS74_11295, IGS74_16815.
- Succinate semialdehyde => Succinate. Succinate semialdehyde + NADP+ + H2O <=> Succinate + NADPH + H+ (R00714, EC 1.2.1.16, 1.2.1.79). Catalysed by succinate-semialdehyde dehydrogenase / glutarate-semialdehyde dehydrogenase: IGS74_11295, IGS74_16815.
- 3,4-Dihydroxyphenylethyleneglycol <=> 3,4-Dihydroxymandelaldehyde. 3,4-Dihydroxyphenylethyleneglycol + NAD+ <=> 3,4-Dihydroxymandelaldehyde + NADH + H+ (R04880, EC 1.1.1.1). Catalysed by S-(hydroxymethyl)glutathione dehydrogenase / alcohol dehydrogenase: IGS74_01265; alcohol dehydrogenase, propanol-preferring: IGS74_18955.

This pathway is Tyrosine metabolism - Aureimonas sp. OT7.
KEGG pathway aala00350
Class: Metabolism > Amino acid metabolism
